# Biosynthesis of secondary metabolites - Solanum lycopersicum (tomato) (part 3 of 6)
KEGG pathway sly01110
Organism: Solanum lycopersicum (tomato) (Eukaryotes > Plants > Eudicots > Nightshade family)
The steps and any description are KEGG's general ones. This genome's genes are matched to them by orthology.

## Xanthophyll cycle (module M01046, complete in this genome)
2) Antheraxanthin <=> Zeaxanthin. Antheraxanthin + Ascorbate <=> Zeaxanthin + Dehydroascorbate + H2O (R07179, EC 1.23.5.1). Catalysed by violaxanthin de-epoxidase: VDE.
3) Zeaxanthin <=> Antheraxanthin. Zeaxanthin + 2 Reduced ferredoxin + 2 H+ + Oxygen <=> Antheraxanthin + 2 Oxidized ferredoxin + H2O (R06946, EC 1.14.15.21). Catalysed by zeaxanthin epoxidase: ZEP (544162).
4) Antheraxanthin <=> Violaxanthin. Antheraxanthin + 2 Reduced ferredoxin + 2 H+ + Oxygen <=> Violaxanthin + 2 Oxidized ferredoxin + H2O (R06947, EC 1.14.15.21). Catalysed by zeaxanthin epoxidase: ZEP.

## Zeaxanthin biosynthesis, lycopene => beta-carotene => zeaxanthin (module M01045, complete in this genome)
1) Lycopene <=> gamma-Carotene (R05341, EC 5.5.1.19). Catalysed by lycopene beta-cyclase: 101267662, LCY1.
2) gamma-Carotene <=> beta-Carotene (R03824, EC 5.5.1.19). Catalysed by lycopene beta-cyclase: 101267662, LCY1.
3) beta-Carotene <=> beta-Cryptoxanthin. beta-Carotene + 2 Reduced ferredoxin + H+ + Oxygen <=> beta-Cryptoxanthin + 2 Oxidized ferredoxin + H2O (R07558, EC 1.14.15.24, 1.14.-.-). Catalysed by beta-carotene 3-hydroxylase: CrtR-b1, CrtR-b2; beta-ring hydroxylase: CYP97A29.
4) beta-Cryptoxanthin <=> Zeaxanthin. beta-Cryptoxanthin + 2 Reduced ferredoxin + H+ + Oxygen <=> Zeaxanthin + 2 Oxidized ferredoxin + H2O (R07559, EC 1.14.15.24, 1.14.-.-). Catalysed by beta-carotene 3-hydroxylase: CrtR-b1, CrtR-b2; beta-ring hydroxylase: CYP97A29.

## Ethylene biosynthesis, methionine => ethylene (module M00368, complete in this genome)
1) L-Methionine <=> S-Adenosyl-L-methionine. Orthophosphate + Diphosphate + S-Adenosyl-L-methionine <=> ATP + L-Methionine + H2O (R00177, EC 2.5.1.6). Catalysed by S-adenosylmethionine synthetase: 101245012, SAM2 (101247506), SAM1 (544155), SAM3 (544302).
2) S-Adenosyl-L-methionine <=> 1-Aminocyclopropane-1-carboxylate. S-Adenosyl-L-methionine <=> 1-Aminocyclopropane-1-carboxylate + 5'-Methylthioadenosine (R00179, EC 4.4.1.14). Catalysed by 1-aminocyclopropane-1-carboxylate synthase: ACC (101265900), 101267421, 112940919, ACS7 (543621), ACS5 (606300), ACS8 (606301), ACS3 (778292), ACS4 (778356); 1-aminocyclopropane-1-carboxylate synthase 1/2/6: ACS1B (101246650), 101258054, 101258353, 101260914, ACS1A (544028), ACS6 (606302), ACS2 (606304).
3) 1-Aminocyclopropane-1-carboxylate <=> Ethylene. 1-Aminocyclopropane-1-carboxylate + Ascorbate + Oxygen <=> Ethylene + Cyanide ion + Dehydroascorbate + CO2 + 2 H2O (R07214, EC 1.14.17.4). Catalysed by aminocyclopropanecarboxylate oxidase: ACO6 (100125909), ACO2 (101251255), 101266529, ACO4 (543506), ACO5 (543800), ACO1 (544052), EFE (544285).

## C10-C20 isoprenoid biosynthesis, bacteria (module M00364, complete in this genome)
1) Dimethylallyl diphosphate + Isopentenyl diphosphate <=> Geranyl diphosphate. Dimethylallyl diphosphate + Isopentenyl diphosphate <=> Diphosphate + Geranyl diphosphate (R01658, EC 2.5.1.1). Catalysed by farnesyl diphosphate synthase: FPPS4 (101258792), FPPS2 (101259377), FPPS1 (543552); geranylgeranyl diphosphate synthase, type II: 100037490, GGPS (101246371), 101249319, 101266434, 112940944, GGPS1 (778310), GGPS2 (778360); geranyl diphosphate synthase: GPS (778311).
2) Geranyl diphosphate + Isopentenyl diphosphate <=> trans,trans-Farnesyl diphosphate. Geranyl diphosphate + Isopentenyl diphosphate <=> Diphosphate + trans,trans-Farnesyl diphosphate (R02003, EC 2.5.1.10). Catalysed by farnesyl diphosphate synthase: FPPS4, FPPS2, FPPS1; geranylgeranyl diphosphate synthase, type II: 100037490, GGPS, 101249319, 101266434, 112940944, GGPS1, GGPS2.
3) trans,trans-Farnesyl diphosphate + Isopentenyl diphosphate <=> Geranylgeranyl diphosphate. trans,trans-Farnesyl diphosphate + Isopentenyl diphosphate <=> Diphosphate + Geranylgeranyl diphosphate (R02061, EC 2.5.1.29). Catalysed by geranylgeranyl diphosphate synthase, type II: 100037490, GGPS, 101249319, 101266434, 112940944, GGPS1, GGPS2.

## Tyrosine biosynthesis, chorismate => arogenate => tyrosine (module M00040, complete in this genome)
1) Chorismate <=> Prephenate (R01715, EC 5.4.99.5). Catalysed by chorismate mutase: 101243843, 543970.
2) Prephenate <=> L-Arogenate. Oxaloacetate + L-Arogenate <=> L-Aspartate + Prephenate (R01731, EC 2.6.1.78). Catalysed by bifunctional aspartate aminotransferase and glutamate/aspartate-prephenate aminotransferase: PAT (100736464).
3) L-Arogenate <=> L-Tyrosine. L-Arogenate + NADP+ <=> L-Tyrosine + CO2 + NADPH + H+ (R00733, EC 1.3.1.78). Catalysed by arogenate dehydrogenase (NADP+), plant: 101259263, 101259361, 101264432.

## Flavonoid biosynthesis, naringenin => pelargonidin (module M00138, complete in this genome)
1) Naringenin <=> Dihydrokaempferol. Naringenin + 2-Oxoglutarate + Oxygen <=> Dihydrokaempferol + Succinate + CO2 (R02444, EC 1.14.11.9). Catalysed by naringenin 3-dioxygenase: F3H (100736482).
2) Dihydrokaempferol <=> cis-3,4-Leucopelargonidin. cis-3,4-Leucopelargonidin + NADP+ <=> Dihydrokaempferol + NADPH + H+ (R03123, EC 1.1.1.219). Catalysed by bifunctional dihydroflavonol 4-reductase/flavanone 4-reductase: DFR (544150).
3) cis-3,4-Leucopelargonidin <=> Pelargonidin. cis-3,4-Leucopelargonidin + 2-Oxoglutarate + Oxygen <=> Pelargonidin + Succinate + CO2 + 2 H2O (R04276, EC 1.14.20.4). Catalysed by anthocyanidin synthase: ANS (101251607).

## Cysteine biosynthesis, serine => cysteine (module M00021, complete in this genome)
1) L-Serine <=> O-Acetyl-L-serine. L-Serine + Acetyl-CoA <=> O-Acetyl-L-serine + CoA (R00586, EC 2.3.1.30). Catalysed by serine O-acetyltransferase: 101245503, 101253958, 101257583, 101266998.
2) O-Acetyl-L-serine + Hydrogen sulfide <=> L-Cysteine. O-Acetyl-L-serine + Hydrogen sulfide <=> L-Cysteine + Acetate (R00897, EC 2.5.1.47). Catalysed by cysteine synthase: 101244415, 101245992, 101246283, 101246567, 101253301, 101254617, 101256331; L-3-cyanoalanine synthase/ cysteine synthase: 101253940, 101255033.

## Plastoquinone biosynthesis, homogentisate + solanesyl-PP => plastoquinol (module M00933, complete in this genome)
1) Homogentisate + all-trans-Nonaprenyl diphosphate <=> 2-Methyl-6-solanyl-1,4-benzoquinol. Homogentisate + all-trans-Nonaprenyl diphosphate <=> 2-Methyl-6-solanyl-1,4-benzoquinol + Diphosphate + CO2 (R08782, EC 2.5.1.117). Catalysed by homogentisate solanesyltransferase: 101261100.
2) 2-Methyl-6-solanyl-1,4-benzoquinol <=> Plastoquinol-9. S-Adenosyl-L-methionine + 2-Methyl-6-solanyl-1,4-benzoquinol <=> S-Adenosyl-L-homocysteine + Plastoquinol-9 (R10709, EC 2.1.1.295). Catalysed by MPBQ/MSBQ methyltransferase: 101255662, 101267644.

## Siroheme biosynthesis, glutamyl-tRNA => siroheme (module M00846, partly present)
1) L-Glutamyl-tRNA(Glu) <=> (S)-4-Amino-5-oxopentanoate. Reaction R04109 (101252440, 101266935), as in step 2 of module M00121.
2) (S)-4-Amino-5-oxopentanoate <=> 5-Aminolevulinate. Reaction R02272 (GSA-AT), as in step 3 of module M00121.
3) 5-Aminolevulinate <=> Porphobilinogen. Reaction R00036 (101246744), as in step 4 of module M00121.
4) Porphobilinogen <=> Hydroxymethylbilane. Reaction R00084 (101257684), as in step 5 of module M00121.
5) Hydroxymethylbilane <=> Uroporphyrinogen III. Reaction R03165 (101262008), as in step 6 of module M00121.
6) Uroporphyrinogen III <=> Precorrin 2. 2 S-Adenosyl-L-methionine + Uroporphyrinogen III <=> 2 S-Adenosyl-L-homocysteine + Precorrin 2 (R03194, EC 2.1.1.107). Catalysed by uroporphyrin-III C-methyltransferase: 101261158.
7) Precorrin 2 <=> Sirohydrochlorin. Reaction R03947. No gene is listed for this step.
8) Sirohydrochlorin <=> Siroheme. Siroheme + 2 H+ <=> Fe2+ + Sirohydrochlorin (R02864, EC 4.99.1.4). Catalysed by sirohydrochlorin ferrochelatase: 101257032.

## Ornithine-ammonia cycle (module M00978, partly present)
1) Ammonia <=> L-Glutamine. ATP + L-Glutamate + Ammonia <=> ADP + Orthophosphate + L-Glutamine (R00253, EC 6.3.1.2). Catalysed by glutamine synthetase: 101248274, 101261030, gts1 (543756), GS2 (543998), GS1 (544275).
2) L-Glutamine <=> Carbamoyl phosphate. 2 ATP + L-Glutamine + HCO3- + H2O <=> 2 ADP + Orthophosphate + L-Glutamate + Carbamoyl phosphate (R00575, EC 6.3.5.5). Catalysed by carbamoyl-phosphate synthase large subunit: 101259343; carbamoyl-phosphate synthase small subunit: 101258052.
3) Carbamoyl phosphate <=> L-Citrulline. Carbamoyl phosphate + L-Ornithine <=> Orthophosphate + L-Citrulline (R01398, EC 2.1.3.3). Catalysed by ornithine carbamoyltransferase: 101246902, OTC (101263020).
4) L-Citrulline <=> N-(L-Arginino)succinate. ATP + L-Citrulline + L-Aspartate <=> AMP + Diphosphate + N-(L-Arginino)succinate (R01954, EC 6.3.4.5). Catalysed by argininosuccinate synthase: ASS (101267891).
5) N-(L-Arginino)succinate <=> L-Arginine. N-(L-Arginino)succinate <=> Fumarate + L-Arginine (R01086, EC 4.3.2.1). Catalysed by argininosuccinate lyase: AS (101255089).
6) L-Arginine <=> CO2 + Ammonia. Reaction R13308. No gene is listed for this step.

## Pantothenate biosynthesis, valine/L-aspartate => pantothenate (module M00119, partly present)
1) L-Valine <=> 3-Methyl-2-oxobutanoic acid. Reaction R01214 (101245812, 101251085, 101253875, 101254608, 101261313, 101265804), as in step 5 of module M00019.
2) 3-Methyl-2-oxobutanoic acid <=> 2-Dehydropantoate. 5,10-Methylenetetrahydrofolate + 3-Methyl-2-oxobutanoic acid + H2O <=> Tetrahydrofolate + 2-Dehydropantoate (R01226, EC 2.1.2.11). Catalysed by 3-methyl-2-oxobutanoate hydroxymethyltransferase: 101263146.
3) 2-Dehydropantoate <=> (R)-Pantoate. Reaction R02472. No gene is listed for this step.
4) New starting compound: L-Aspartate <=> beta-Alanine. L-Aspartate <=> beta-Alanine + CO2 (R00489, EC 4.1.1.15). Catalysed by glutamate decarboxylase: GAD2 (100147722), GAD3 (100147723), 101251185, 101259235, 544313.
5) (R)-Pantoate + beta-Alanine <=> Pantothenate. ATP + (R)-Pantoate + beta-Alanine <=> AMP + Diphosphate + Pantothenate (R02473, EC 6.3.2.1). Catalysed by pantoate--beta-alanine ligase: 101260172.

## Trehalose biosynthesis, D-glucose-1P => trehalose (module M00565, partly present)
1) D-Glucose 1-phosphate <=> ADP-glucose. ATP + D-Glucose 1-phosphate <=> Diphosphate + ADP-glucose (R00948, EC 2.7.7.27). Catalysed by glucose-1-phosphate adenylyltransferase: 101250823, 101253868, 543968, AGP-S2 (544033), agpL3 (544039), AgpL1 (544283).
2) ADP-glucose <=> Amylose. ADP-glucose + Amylose <=> ADP + Amylose (R02421, EC 2.4.1.21, 2.4.1.242). Catalysed by starch synthase: 100191117, 100316881, 100316882, 101249596, 101252941, 101259221; granule-bound starch synthase: GBSS1 (101259777).
3) Amylose <=> Starch (R02110, EC 2.4.1.18). Catalysed by 1,4-alpha-glucan branching enzyme: 101258151, 101268012, 101268420.
4) Starch <=> Maltodextrin. Starch + n H2O <=> (n+1) Maltodextrin (R11261, EC 3.2.1.68). Catalysed by isoamylase: 101249741, 101250336, 101261524.
5) Maltodextrin <=> 1-alpha-D-[(1->4)-alpha-D-Glucosyl](n-1)-alpha-D-glucopyranoside. Reaction R01824. No gene is listed for this step.
6) 1-alpha-D-[(1->4)-alpha-D-Glucosyl](n-1)-alpha-D-glucopyranoside <=> alpha,alpha-Trehalose. Reaction R11256. No gene is listed for this step.

## Mugineic acid biosynthesis, methionine => 3-epihydroxymugineic acid (module M00953, partly present)
1) L-Methionine <=> S-Adenosyl-L-methionine. Reaction R00177 (101245012, SAM2, SAM1, SAM3), as in step 1 of module M00368.
2) S-Adenosyl-L-methionine <=> Nicotianamine. 3 S-Adenosyl-L-methionine <=> 3 5'-Methylthioadenosine + Nicotianamine (R00075, EC 2.5.1.43). Catalysed by nicotianamine synthase: CHLN (101248619).
3) Nicotianamine <=> 3''-Deamino-3''-oxonicotianamine. Reaction R07277. No gene is listed for this step.
4) 3''-Deamino-3''-oxonicotianamine <=> 2'-Deoxymugineic acid. 2'-Deoxymugineic acid + NAD+ <=> 3''-Deamino-3''-oxonicotianamine + NADH + H+ (R07141, EC 1.1.1.285). Catalysed by 3''-deamino-3''-oxonicotianamine reductase: AKR4B (101250974), 101254364. Alternatively: 2'-Deoxymugineic acid + NADP+ <=> 3''-Deamino-3''-oxonicotianamine + NADPH + H+ (R07142, EC 1.1.1.285). Catalysed by 3''-deamino-3''-oxonicotianamine reductase: AKR4B, 101254364.
5) 2'-Deoxymugineic acid <=> Mugineic acid. Reaction R07185. No gene is listed for this step.
6) Mugineic acid <=> 3-Epihydroxymugineic acid. Reaction R07186. No gene is listed for this step.
7) From the product of step 4: 2'-Deoxymugineic acid <=> 3-Epihydroxy-2'-deoxymugineic acid. Reaction R07187. No gene is listed for this step.
8) 3-Epihydroxy-2'-deoxymugineic acid <=> 3-Epihydroxymugineic acid. Reaction R12826. No gene is listed for this step.

## Phenylalanine biosynthesis, chorismate => phenylpyruvate => phenylalanine (module M00024, partly present)
1) Chorismate <=> Prephenate. Reaction R01715 (101243843, 543970), as in step 1 of module M00040.
2) Prephenate <=> Phenylpyruvate. Prephenate <=> Phenylpyruvate + H2O + CO2 (R01373, EC 4.2.1.51, 4.2.1.91). Catalysed by arogenate/prephenate dehydratase: 101247331, 101247693, 101251252, 101251350.
3) Phenylpyruvate <=> L-Phenylalanine. L-Phenylalanine + 2-Oxoglutarate <=> Phenylpyruvate + L-Glutamate (R00694, EC 2.6.1.1, 2.6.1.5, 2.6.1.9). Catalysed by aspartate aminotransferase, chloroplastic: 101261642; tyrosine aminotransferase: 101249935, 101250231, 101252470, 101260030, 101264863, 101266674; histidinol-phosphate aminotransferase: 101260925; aspartate aminotransferase, cytoplasmic: 101244012, 101260072; aspartate aminotransferase, mitochondrial: 101244094, 101264873; bifunctional aspartate aminotransferase and glutamate/aspartate-prephenate aminotransferase: PAT.

## Flavanone biosynthesis, p-coumaroyl-CoA => liquiritigenin (module M00940, partly present)
1) p-Coumaroyl-CoA <=> Isoliquiritigenin. p-Coumaroyl-CoA + 3 Malonyl-CoA + NADPH + H+ <=> Isoliquiritigenin + 4 CoA + 3 CO2 + NADP+ + H2O (R06568, EC 2.3.1.170). Catalysed by chalcone synthase: 101245061, 101263032, 101266107, CHS1, CHS2.
2) Isoliquiritigenin <=> Liquiritigenin (R06556, EC 5.5.1.6). Catalysed by chalcone isomerase: CHI1, CHI2, 101266223.

## Further reactions
- trans,trans-Farnesyl diphosphate <=> Presqualene diphosphate. 2 trans,trans-Farnesyl diphosphate <=> Diphosphate + Presqualene diphosphate (R00702, EC 2.5.1.21). Catalysed by farnesyl-diphosphate farnesyltransferase: SQS1 (100316899), SQS4 (101252241), SQS2 (101258416).
- Presqualene diphosphate <=> Squalene. Presqualene diphosphate + NADPH + H+ <=> Diphosphate + Squalene + NADP+ (R02872, EC 2.5.1.21). Catalysed by farnesyl-diphosphate farnesyltransferase: SQS1, SQS4, SQS2.
- Squalene <=> (S)-2,3-Epoxysqualene. Squalene + Oxygen + [Reduced NADPH---hemoprotein reductase] <=> (S)-2,3-Epoxysqualene + [Oxidized NADPH---hemoprotein reductase] + H2O (R02874, EC 1.14.14.17). Catalysed by squalene monooxygenase: SQO1 (101250012), BC2.1 (101252376), 112940012, 112940619.
- Lanosterol <=> 4,4-Dimethyl-5alpha-cholesta-8,14,24-trien-3beta-ol. Lanosterol + 3 [Reduced NADPH---hemoprotein reductase] + 3 Oxygen <=> 4,4-Dimethyl-5alpha-cholesta-8,14,24-trien-3beta-ol + Formate + 3 [Oxidized NADPH---hemoprotein reductase] + 4 H2O (R05640, EC 1.14.14.154). Catalysed by sterol 14alpha-demethylase: CYP51.
- 4,4-Dimethyl-5alpha-cholesta-8,14,24-trien-3beta-ol <=> 14-Demethyllanosterol. 14-Demethyllanosterol + NADP+ <=> 4,4-Dimethyl-5alpha-cholesta-8,14,24-trien-3beta-ol + NADPH + H+ (R05639, EC 1.3.1.70). Catalysed by Delta14-sterol reductase: HYD2.
- Zymosterol <=> Fecosterol. S-Adenosyl-L-methionine + Zymosterol <=> S-Adenosyl-L-homocysteine + Fecosterol (R04427, EC 2.1.1.41). Catalysed by sterol 24-C-methyltransferase: 101252433, 101256047.
- Isopentenyl phosphate <=> Isopentenyl diphosphate. ATP + Isopentenyl phosphate <=> ADP + Isopentenyl diphosphate (R10093, EC 2.7.4.26). Catalysed by isopentenyl phosphate kinase: 101250107.
- (S)-2,3-Epoxysqualene <=> beta-Amyrin (R06469, EC 5.4.99.39). Catalysed by beta-amyrin synthase: lTTS1 (100529102), OSC2 (101262591); delta/alpha/beta-amyrin synthase: TTS2 (100529100).
- beta-Amyrin <=> Oleanolic acid. beta-Amyrin + 3 Oxygen + 3 [Reduced NADPH---hemoprotein reductase] <=> Oleanolic acid + 3 [Oxidized NADPH---hemoprotein reductase] + 4 H2O (R10924, EC 1.14.14.126). Catalysed by beta-amyrin 28-monooxygenase: 101251676, 101252500, 101252702, 101263783, 101267575.
- (+)-Pinoresinol <=> Lariciresinol. Lariciresinol + NADP+ <=> (+)-Pinoresinol + NADPH + H+ (R10225, EC 1.23.1.1). Catalysed by pinoresinol/lariciresinol reductase: 101258966, 101259550.
- Lariciresinol <=> Secoisolariciresinol. Secoisolariciresinol + NADP+ <=> Lariciresinol + NADPH + H+ (R10226, EC 1.23.1.2). Catalysed by pinoresinol/lariciresinol reductase: 101258966, 101259550.
- 4-Hydroxybenzoate + all-trans-Polyprenyl diphosphate <=> 4-Hydroxy-3-polyprenylbenzoate. all-trans-Polyprenyl diphosphate + 4-Hydroxybenzoate <=> 4-Hydroxy-3-polyprenylbenzoate + Diphosphate (R05000, EC 2.5.1.39). Catalysed by 4-hydroxybenzoate polyprenyltransferase: 101246522.
- 2-Methoxy-6-all-trans-polyprenyl-1,4-benzoquinol <=> 5-Methoxy-2-methyl-3-(all-trans-polyprenyl)benzene-1,4-diol. S-Adenosyl-L-methionine + 2-Methoxy-6-all-trans-polyprenyl-1,4-benzoquinol <=> S-Adenosyl-L-homocysteine + 5-Methoxy-2-methyl-3-(all-trans-polyprenyl)benzene-1,4-diol (R09737, EC 2.1.1.201). Catalysed by 2-methoxy-6-polyprenyl-1,4-benzoquinol methylase: 101262657.
- 3,4-Dihydroxy-L-phenylalanine <=> 4,5-seco-Dopa. 3,4-Dihydroxy-L-phenylalanine + Oxygen <=> 4,5-seco-Dopa (R08836, EC 1.13.11.-). Catalysed by 4,5-DOPA dioxygenase extradiol: 101252146, 101255627.
- Indoleglycerol phosphate <=> Indole. Indoleglycerol phosphate <=> Indole + D-Glyceraldehyde 3-phosphate (R02340, EC 4.2.1.20). Catalysed by tryptophan synthase alpha chain: 101255433; tryptophan synthase beta chain: 101249965, 101254921, 101256422, 101256529; tryptophan synthase beta chain: 101261400.
- Formononetin <=> 2'-Hydroxyformononetin. Formononetin + [Reduced NADPH---hemoprotein reductase] + Oxygen <=> 2'-Hydroxyformononetin + [Oxidized NADPH---hemoprotein reductase] + H2O (R06560, EC 1.14.14.89, 1.14.14.90). Catalysed by isoflavone/4'-methoxyisoflavone 2'-hydroxylase: 101250559.
- Canthaxanthin <=> Phoenicoxanthin. Canthaxanthin + 2 Reduced ferredoxin + H+ + Oxygen <=> Phoenicoxanthin + 2 Oxidized ferredoxin + H2O (R07568, EC 1.14.15.24). Catalysed by beta-carotene 3-hydroxylase: CrtR-b1, CrtR-b2.
- Phoenicoxanthin <=> Astaxanthin. Phoenicoxanthin + 2 Reduced ferredoxin + H+ + Oxygen <=> Astaxanthin + 2 Oxidized ferredoxin + H2O (R07572, EC 1.14.15.24). Catalysed by beta-carotene 3-hydroxylase: CrtR-b1, CrtR-b2.
- L-Arogenate <=> L-Phenylalanine. L-Arogenate <=> L-Phenylalanine + H2O + CO2 (R00691, EC 4.2.1.51, 4.2.1.91). Catalysed by arogenate/prephenate dehydratase: 101247331, 101247693, 101251252, 101251350.
- L-Glutamate + L-Cysteine => gamma-L-Glutamyl-L-cysteine. ATP + L-Glutamate + L-Cysteine <=> ADP + Orthophosphate + gamma-L-Glutamyl-L-cysteine (R00894, EC 6.3.2.2). Catalysed by glutamate---cysteine ligase: GSH1 (543536).
- (S)-2,3-Epoxysqualene <=> Lupeol (R06466, EC 5.4.99.41). Catalysed by lupeol synthase: OSC1 (101265842).
- beta-Sitosterol <=> Stigmasterol. beta-Sitosterol + NADPH + H+ + Oxygen <=> Stigmasterol + NADP+ + 2 H2O (R07489, EC 1.14.19.41). Catalysed by sterol 22-desaturase: CYP710A11 (100136886).
- 24-Methylenecholesterol <=> 24-epi-Campesterol. 24-Methylenecholesterol + NADPH + H+ <=> 24-epi-Campesterol + NADP+ (R11096, EC 1.3.1.-). Catalysed by Delta24-sterol reductase: SSR2, SlSSR1.
- 24-epi-Campesterol <=> Brassicasterol. 24-epi-Campesterol + NADPH + H+ + Oxygen <=> Brassicasterol + NADP+ + 2 H2O (R11097, EC 1.14.19.41). Catalysed by sterol 22-desaturase: CYP710A11.
- Campest-4-en-3-one <=> 5alpha-Campestan-3-one. Campest-4-en-3-one + NADPH + H+ <=> 5alpha-Campestan-3-one + NADP+ (R07429, EC 1.3.1.22). Catalysed by steroid 5-alpha-reductase: 101256999, det2.
- Campestanol <=> 6-Deoxocathasterone. Campestanol + Oxygen + [Reduced NADPH---hemoprotein reductase] <=> 6-Deoxocathasterone + [Oxidized NADPH---hemoprotein reductase] + H2O (R07454, EC 1.14.14.178). Catalysed by steroid 22S-hydroxylase: CYP90B3; steroid 22S-hydroxylase: CYP724B2, 101265305.
- 6-Deoxocathasterone <=> 6-Deoxoteasterone. 6-Deoxocathasterone + Oxygen <=> 6-Deoxoteasterone + H2O (R07448, EC 1.14.-.-). Catalysed by 3-epi-6-deoxocathasterone 23-monooxygenase: 101245605; 3-epi-6-deoxocathasterone 23-monooxygenase: 101256170.
- 6-Deoxoteasterone <=> 3-Dehydro-6-deoxoteasterone. 6-Deoxoteasterone + [Reduced NADPH---hemoprotein reductase] + Oxygen <=> 3-Dehydro-6-deoxoteasterone + [Oxidized NADPH---hemoprotein reductase] + 2 H2O (R12965, EC 1.14.19.79). Catalysed by 3beta,22alpha-dihydroxysteroid 3-dehydrogenase: CYP90A5.
- 6-Oxocampestanol <=> Cathasterone. 6-Oxocampestanol + Oxygen + NADPH <=> Cathasterone + NADP+ + H2O (R07430, EC 1.14.13.-). Catalysed by steroid 22S-hydroxylase: CYP90B3.
- Cathasterone <=> Teasterone. Cathasterone + Oxygen + Reduced acceptor <=> Teasterone + H2O + Acceptor (R07431, EC 1.14.-.-). Catalysed by 3-epi-6-deoxocathasterone 23-monooxygenase: 101245605; 3-epi-6-deoxocathasterone 23-monooxygenase: 101256170.
- Typhasterol <=> Castasterone. Typhasterol + NADPH + H+ + Oxygen <=> Castasterone + NADP+ + H2O (R07470, EC 1.14.-.-). Catalysed by typhasterol/6-deoxotyphasterol 2alpha-hydroxylase: 101252066, 101252373.
- Castasterone <=> Brassinolide. Castasterone + [Reduced NADPH---hemoprotein reductase] + Oxygen <=> Brassinolide + [Oxidized NADPH---hemoprotein reductase] + 2 H2O (R07471, EC 1.14.14.180). Catalysed by brassinosteroid 6-oxygenase / brassinolide synthase: CYP85A3.
- trans,trans-Farnesyl diphosphate <=> ditrans,polycis-Polyprenyl diphosphate. trans,trans-Farnesyl diphosphate + n Isopentenyl diphosphate <=> ditrans,polycis-Polyprenyl diphosphate + n Diphosphate (R05556, EC 2.5.1.87). Catalysed by ditrans,polycis-polyprenyl diphosphate synthase: CPT4 (101244138), 101249721, 101250227, CPT3 (101253666), CPT7 (101256886), 101267417, 104644439.
- trans,trans-Farnesyl diphosphate <=> Vetispiradiene. trans,trans-Farnesyl diphosphate <=> Vetispiradiene + Diphosphate (R06523, EC 4.2.3.21). Catalysed by vetispiradiene synthase: TPS33 (101264374), TPS35 (101264676).
- Vetispiradiene <=> Solavetivol. Vetispiradiene + [Reduced NADPH---hemoprotein reductase] + Oxygen <=> Solavetivol + [Oxidized NADPH---hemoprotein reductase] + H2O (R09576, EC 1.14.14.151). Catalysed by premnaspirodiene oxygenase: 101251277.
- Solavetivol <=> Solavetivone. Solavetivol + [Reduced NADPH---hemoprotein reductase] + Oxygen <=> Solavetivone + [Oxidized NADPH---hemoprotein reductase] + 2 H2O (R09577, EC 1.14.14.151). Catalysed by premnaspirodiene oxygenase: 101251277.
- trans,trans-Farnesyl diphosphate <=> alpha-Farnesene. trans,trans-Farnesyl diphosphate <=> alpha-Farnesene + Diphosphate (R08696, EC 4.2.3.46). Catalysed by alpha-farnesene synthase: 101258440, 101260508.
- trans,trans-Farnesyl diphosphate <=> S-Farnesyl protein. trans,trans-Farnesyl diphosphate + Protein-cysteine <=> S-Farnesyl protein + Diphosphate (R09844, EC 2.5.1.58). Catalysed by protein farnesyltransferase subunit beta: FTB (544037); protein farnesyltransferase/geranylgeranyltransferase type-1 subunit alpha: FTA (544036).
- S-Farnesyl protein <=> Protein C-terminal S-farnesyl-L-cysteine. S-Farnesyl protein + H2O <=> Protein C-terminal S-farnesyl-L-cysteine + Peptide (R09845, EC 3.4.24.84). Catalysed by STE24 endopeptidase: 101247858; intramembrane prenyl-peptidase: 101259663.
- Protein C-terminal S-farnesyl-L-cysteine <=> Protein C-terminal S-farnesyl-L-cysteine methyl ester. S-Adenosyl-L-methionine + Protein C-terminal S-farnesyl-L-cysteine <=> S-Adenosyl-L-homocysteine + Protein C-terminal S-farnesyl-L-cysteine methyl ester (R04496, EC 2.1.1.100). Catalysed by protein-S-isoprenylcysteine O-methyltransferase: 101267014.
- Farnesylcysteine <=> 2-trans,6-trans-Farnesal. Farnesylcysteine + Oxygen + H2O <=> 2-trans,6-trans-Farnesal + L-Cysteine + Hydrogen peroxide (R09562, EC 1.8.3.5, 1.8.3.6). Catalysed by prenylcysteine oxidase / farnesylcysteine lyase: 101250000.
- Protein C-terminal S-farnesyl-L-cysteine <=> Protein C-terminal S-farnesyl-L-cysteine methyl ester. Protein C-terminal S-farnesyl-L-cysteine + Methanol <=> Protein C-terminal S-farnesyl-L-cysteine methyl ester + H2O (R09846, EC 3.1.1.-). Catalysed by prenylcysteine alpha-carboxyl methylesterase: 101244664, 101256248.
- Lanosterol <=> 4,4-Dimethyl-5alpha-cholesta-8,14,24-trien-3beta-ol. Lanosterol + 6 Reduced ferredoxin + 6 H+ + 3 Oxygen <=> 4,4-Dimethyl-5alpha-cholesta-8,14,24-trien-3beta-ol + Formate + 6 Oxidized ferredoxin + 4 H2O (R12323, EC 1.14.15.36). Catalysed by sterol 14alpha-demethylase: CYP51.
- Zymosterol <=> 5alpha-Cholest-8-en-3beta-ol. Zymosterol + NADPH + H+ <=> 5alpha-Cholest-8-en-3beta-ol + NADP+ (R07498, EC 1.3.1.72). Catalysed by Delta24-sterol reductase: SSR2, SlSSR1.
- Acyl-carrier protein + Malonyl-CoA <=> Malonyl-[acyl-carrier protein]. Malonyl-CoA + Acyl-carrier protein <=> CoA + Malonyl-[acyl-carrier protein] (R01626, EC 2.3.1.39). Catalysed by [acyl-carrier-protein] S-malonyltransferase: 101249116.
- Acetyl-CoA + Oxaloacetate <=> Citrate. ATP + Citrate + CoA <=> ADP + Orthophosphate + Acetyl-CoA + Oxaloacetate (R00352, EC 2.3.3.8). Catalysed by ATP citrate (pro-S)-lyase: 101246135, 101258745, 101261460, 101263147, 101267503.
- Acetyl-CoA <=> Malonyl-CoA. ATP + Acetyl-CoA + HCO3- <=> ADP + Orthophosphate + Malonyl-CoA (R00742, EC 6.4.1.2). Catalysed by acetyl-CoA carboxylase, biotin carboxylase subunit: 101267921; acetyl-CoA carboxylase carboxyl transferase subunit alpha: 101248139, 101256513; acetyl-CoA carboxylase carboxyl transferase subunit beta: accD (3950389); acetyl-CoA carboxylase biotin carboxyl carrier protein: 101259549, BCCP1 (543869); acetyl-CoA carboxylase / biotin carboxylase 1: 101250973.
- Acetaldehyde <=> Acetate. Acetaldehyde + NAD+ + H2O <=> Acetate + NADH + H+ (R00710, EC 1.2.1.3). Catalysed by aldehyde dehydrogenase (NAD+): 101247085, ALDH2B7a (101250104), 101250474, ADH2B7d (101254485), 101257095, ALD3H1 (101262822), ADH3F1a (101267634), 104645747, 112940646; aldehyde dehydrogenase family 7 member A1: 101252968.
- Acetate <=> Acetyl-CoA. ATP + Acetate + CoA <=> AMP + Diphosphate + Acetyl-CoA (R00235, EC 6.2.1.1). Catalysed by acetyl-CoA synthetase: 101256234, 101264442; acetate/butyrate---CoA ligase: 101259973, 101265715.
- Propanoyl-CoA + Acetyl-CoA <=> 2-Methylacetoacetyl-CoA. Propanoyl-CoA + Acetyl-CoA <=> CoA + 2-Methylacetoacetyl-CoA (R00927, EC 2.3.1.16). Catalysed by acetyl-CoA acyltransferase 1: ACAT5, ACAT4.
- cis-beta-D-Glucosyl-2-hydroxycinnamate <=> cis-2-Hydroxycinnamate. cis-beta-D-Glucosyl-2-hydroxycinnamate + H2O <=> cis-2-Hydroxycinnamate + D-Glucose (R04998, EC 3.2.1.21). Catalysed by beta-glucosidase: 100191127, 101248047, 101248330, 101251735, 101255017, 101255827, 101256510, 101262329; beta-glucosidase: 101247513, 101250040, 101254239, 101256554, 101259510, 101260057, 101263519, 101265834, 101266643, 101266947; beta-glucosidase: 101245862, 101246223, 101248595, 101255272, 101257526, 104645804, 104645805, 543698.
- trans-Cinnamate <=> Cinnamoyl-CoA. ATP + trans-Cinnamate + CoA <=> AMP + Diphosphate + Cinnamoyl-CoA (R02255, EC 6.2.1.12). Catalysed by 4-coumarate--CoA ligase: 101245039, 101248210, 4CL, 101249706, 101251197, 101251363, 101252054, 101255909, 101264276, 101266208.
- Cinnamoyl-CoA <=> p-Coumaroyl-CoA. Cinnamoyl-CoA + [Reduced NADPH---hemoprotein reductase] + Oxygen <=> p-Coumaroyl-CoA + [Oxidized NADPH---hemoprotein reductase] + H2O (R08815, EC 1.14.14.91). Catalysed by trans-cinnamate 4-monooxygenase: 101244196, 101244496, 101262919.
- p-Coumaroyl-CoA <=> p-Coumaroyl quinic acid. p-Coumaroyl-CoA + Quinate <=> CoA + p-Coumaroyl quinic acid (R07432, EC 2.3.1.133). Catalysed by shikimate O-hydroxycinnamoyltransferase: 100191129, AT1, AT3, 101244961, 101245674, 101248691, 101249389, 101249696, 101253286, 101253503, 101253556, 101253859, 101254278, 101256271, 101260610, 101266953, 101267215, 101267379, 104645412, 104648161, 104648251, 112941247, hqt.
- p-Coumaroyl quinic acid <=> Chlorogenate. p-Coumaroyl quinic acid + [Reduced NADPH---hemoprotein reductase] + Oxygen <=> Chlorogenate + [Oxidized NADPH---hemoprotein reductase] + H2O (R04342, EC 1.14.14.96). Catalysed by 5-O-(4-coumaroyl)-D-quinate 3'-monooxygenase: 101246092, 101247849, 101261765, 101262063, 101262367.
- Caffeoyl-CoA <=> Chlorogenate. Caffeoyl-CoA + Quinate <=> CoA + Chlorogenate (R01945, EC 2.3.1.133). Catalysed by shikimate O-hydroxycinnamoyltransferase: 100191129, AT1, AT3, 101244961, 101245674, 101248691, 101249389, 101249696, 101253286, 101253503, 101253556, 101253859, 101254278, 101256271, 101260610, 101266953, 101267215, 101267379, 104645412, 104648161, 104648251, 112941247, hqt.
- Caffeoyl-CoA <=> Eriodictyol chalcone. Caffeoyl-CoA + 3 Malonyl-CoA <=> Eriodictyol chalcone + 4 CoA + 3 CO2 (R07988, EC 2.3.1.74). Catalysed by chalcone synthase: 101245061, 101263032, 101266107, CHS1, CHS2.
- Very-long-chain acyl-CoA + Malonyl-CoA <=> Very-long-chain 3-oxoacyl-CoA. Very-long-chain acyl-CoA + Malonyl-CoA <=> Very-long-chain 3-oxoacyl-CoA + CO2 + CoA (R10825, EC 2.3.1.199). Catalysed by 3-ketoacyl-CoA synthase: 101244691, CER6 (101245220), 101246151, 101250807, 101252583, 101252875, 101255567, 101256387, 101257332, 101258036, 101260109, 101260402, 101262214, 101262858, 101263606, 101266659, 101267160, 101268230, 101268257, 101268510, 101268746.
- Malonyl-CoA <=> Dodecanoyl-[acyl-carrier protein]. Malonyl-CoA + Acetyl-CoA <=> Dodecanoyl-[acyl-carrier protein] (R11671). Catalysed by 3-oxoacyl-[acyl-carrier protein] reductase: 101249180, 101249464, 101255205, 101260342, 101264311, 109118694; enoyl-[acyl-carrier protein] reductase I: 101248511, 101252237; [acyl-carrier-protein] S-malonyltransferase: 101249116.
- Malonyl-CoA <=> 3-Oxoglutarate. 2 Malonyl-CoA + H2O <=> 3-Oxoglutarate + 2 CoA + CO2 (R13516, EC 2.3.1.333). Catalysed by 3-oxoglutarate synthase: 101245061.
- 4-Hydroxybenzoate + all-trans-Nonaprenyl diphosphate <=> 3-Nonaprenyl-4-hydroxybenzoate. all-trans-Nonaprenyl diphosphate + 4-Hydroxybenzoate <=> Diphosphate + 3-Nonaprenyl-4-hydroxybenzoate (R07273, EC 2.5.1.39). Catalysed by 4-hydroxybenzoate polyprenyltransferase: 101246522.
- (9Z,12Z,15Z)-Octadecatrienoic acid <=> 9(S)-HPOT. (9Z,12Z,15Z)-Octadecatrienoic acid + Oxygen <=> 9(S)-HPOT (R07864, EC 1.13.11.12). Catalysed by lipoxygenase: loxF, 101254936, 101262081, 101263024, loxC, loxD.
- 9(S)-HPOT <=> 9,10-EOT. 9(S)-HPOT <=> 9,10-EOT + H2O (R07865, EC 4.2.1.92). Catalysed by hydroperoxide dehydratase: 100037496, 100736436, AOS3, AOS2, aos.
- 9(S)-HPOT <=> 3,6-Nonadienal + 9-Oxononanoic acid. 9(S)-HPOT <=> 9-Oxononanoic acid + 3,6-Nonadienal (R07868). Catalysed by hydroperoxide lyase: HPL (543642).
- (9Z,12Z,15Z)-Octadecatrienoic acid <=> 2(R)-HPOT. (9Z,12Z,15Z)-Octadecatrienoic acid + Oxygen <=> 2(R)-HPOT (R12775, EC 1.13.11.92). Catalysed by fatty acid alpha-dioxygenase: 101246396, alpha-DOX2 (543806), 543895, 543896.
- 13(S)-HPOT <=> 3-Hexenal + 12-Oxo-9(Z)-dodecenoic acid. 13(S)-HPOT <=> 12-Oxo-9(Z)-dodecenoic acid + 3-Hexenal (R07870). Catalysed by hydroperoxide lyase: HPL.
